One subsystem of finalModels (diCenzo-GC/S_meliloti_pSymA_swapping), a genome-scale metabolic model of an organism or community that the file does not name: 10 reactions and 18 genes.
The model file names no subsystems; reactions are grouped by the subsystem or pathway that their identifiers have in BiGG, VMH, KEGG or MetaCyc, so a group may be only a fragment of its pathway.

1. Acetyl phosphate phosphohydrolase, EC 3.6.1.7
   H2O + Acetylphosphate → 2 H+ + Phosphate + Acetate  (cytosol)
   Genes: Annotated_BL225C.CDS.6804

2. L-Malate glyoxylate-lyase (CoA-acetylating), EC 2.3.3.9, 4.1.3.2
   H2O + Acetyl-CoA + Glyoxalate → CoA + H+ + L-Malate  (cytosol)
   Genes: Annotated_BL225C.CDS.10304

3. (S)-Malate:NADP+ oxidoreductase(oxaloacetate-decarboxylating), EC 1.1.1.38, 1.1.1.39
   NAD + L-Malate → NADH + Pyruvate + CO2  (cytosol)
   Genes: Annotated_BL225C.CDS.8723

4. (R)-Lactate:ferricytochrome-c 2-oxidoreductase, EC 1.1.2.4
   D-Lactate + Cytochrome c3+ ⇌ H+ + Pyruvate + Cytochrome c2+  (cytosol)
   Genes: Annotated_BL225C.CDS.9092

5. (S)-Lactate:ferricytochrome-c 2-oxidoreductase, EC 1.1.2.3
   2 Cytochrome c3+ + L-Lactate ⇌ 2 H+ + Pyruvate + 2 Cytochrome c2+  (cytosol)
   Genes: Annotated_BL225C.CDS.9251 or Annotated_BL225C.CDS.7234 or Annotated_BL225C.CDS.12259

6. ATP:pyruvate,orthophosphate phosphotransferase, EC 2.7.9.1
   H+ + Phosphate + ATP + Pyruvate ⇌ PPi + AMP + Phosphoenolpyruvate  (cytosol)
   Genes: Annotated_BL225C.CDS.7690

7. (S)-Malate:NADP+ oxidoreductase(oxaloacetate-decarboxylating), EC 1.1.1.40
   NADP + L-Malate → NADPH + Pyruvate + CO2  (cytosol)
   Genes: Annotated_BL225C.CDS.7175

8. (S)-lactaldehyde:NAD+ oxidoreductase, EC 1.2.1.-, 1.2.1.21, 1.2.1.22
   NAD + H2O + L-Lactaldehyde ⇌ NADH + 2 H+ + L-Lactate  (cytosol)
   Genes: ((Annotated_BL225C.CDS.10192 or Annotated_BL225C.CDS.12216) or (Annotated_BL225C.CDS.7378 and Annotated_BL225C.CDS.7378)) or ((Annotated_BL225C.CDS.3971 or Annotated_BL225C.CDS.12091))

9. S-(2-Hydroxyacyl)glutathione hydrolase, EC 3.1.2.6
   H2O + (R)-S-Lactoylglutathione → GSH + H+ + D-Lactate  (cytosol)
   Genes: Annotated_BL225C.CDS.9627 or Annotated_BL225C.CDS.12286 or Annotated_BL225C.CDS.12285

10. S Lactoylglutathione methylglyoxal lyase isomerizing, EC 4.4.1.5
   (R)-S-Lactoylglutathione ⇌ GSH + 2-Oxopropanal  (cytosol)
   Genes: Annotated_BL225C.CDS.8606

Genes: Annotated_BL225C.CDS.9092, Annotated_BL225C.CDS.9251, Annotated_BL225C.CDS.7234, Annotated_BL225C.CDS.12259, Annotated_BL225C.CDS.7690, Annotated_BL225C.CDS.8723, Annotated_BL225C.CDS.7175, Annotated_BL225C.CDS.6804, Annotated_BL225C.CDS.10304, Annotated_BL225C.CDS.10192, Annotated_BL225C.CDS.12216, Annotated_BL225C.CDS.7378, Annotated_BL225C.CDS.3971, Annotated_BL225C.CDS.12091, Annotated_BL225C.CDS.9627, Annotated_BL225C.CDS.12286, Annotated_BL225C.CDS.12285, Annotated_BL225C.CDS.8606

Subsystem: Pyruvate metabolism